One subsystem of Lactobacillus oligofermentans DSM 15707 = LMG 22743 (Tjmoutinho/Lactobacillus), a genome-scale metabolic model of Paucilactobacillus oligofermentans DSM 15707 = LMG 22743: 3 reactions and 4 genes.
The model file names no subsystems; reactions are grouped by the subsystem or pathway that their identifiers have in BiGG, VMH, KEGG or MetaCyc, so a group may be only a fragment of its pathway.

- ATP + Acetate ⇌ ADP + Acetylphosphate in the cytosol. ATP:acetate phosphotransferase (EC 2.7.2.1, 2.7.2.15), encoded by 1423778_._4_._peg_._496.
- Phosphate + Acetyl-CoA ⇌ CoA + Acetylphosphate in the cytosol. acetyl-CoA:phosphate acetyltransferase (EC 2.3.1.8), encoded by 1423778_._4_._peg_._351.
- L-Arginine + Taurine ⇌ Ornithine + Taurocyamine in the cytosol. L-arginine:taurine amidinotransferase (EC 2.1.4.1), encoded by 1423778_._4_._peg_._1650 or 1423778_._4_._peg_._680.

Subsystem: Taurine and hypotaurine metabolism